Transport, periplasmatic in Escherichia coli 2534 86 (part 6 of 6)
Subsystem of AGORA2 Escherichia coli 2534 86, a genome-scale metabolic model of Escherichia coli 2534 86, version 2.01. It holds 1142 reactions.

963. SCH 57871 diffusion extracellular to periplasm (SCH_57871tex)
   SCH 57871 [extracellular space] ⇌ SCH 57871 [periplasm]

964. selenite diffusion extracellular to periplasm (SELNItex)
   selenite [extracellular space] ⇌ selenite [periplasm]

965. selenate diffusion extracellular to periplasm (SELtex)
   selenate [extracellular space] ⇌ selenate [periplasm]

966. D-serine diffusion extracellular to periplasm (SER_Dtex)
   D-serine [extracellular space] ⇌ D-serine [periplasm]

967. d_Serine transport via proton symport, periplasmatic (DSERt2rpp)
   H+ [periplasm] + D-serine [periplasm] ⇌ H+ [cytosol] + D-serine [cytosol]

968. L-serine diffusion extracellular to periplasm (SER_Ltex)
   L-serine [extracellular space] ⇌ L-serine [periplasm]

969. Major Facilitator (Mfs) Tcdb:2.A.18.8.1, periplasmatic (r2471pp)
   H+ [periplasm] + L-serine [periplasm] → H+ [cytosol] + L-serine [cytosol]

970. Major Facilitator (Mfs) Tcdb:2.A.1.44.1, periplasmatic (r2526pp)
   L-serine [periplasm] ⇌ L-serine [cytosol]

971. Nw 1689 Acyl Glucuronide diffusion extracellular to periplasm (SFND_1689_GLCtex)
   Nw 1689 Acyl Glucuronide [extracellular space] ⇌ Nw 1689 Acyl Glucuronide [periplasm]

972. Glucuronate transport in via proton symport Nw 1689 Acyl Glucuronide, periplasmatic (SFND_1689_GLCt2pp)
   H+ [periplasm] + Nw 1689 Acyl Glucuronide [periplasm] → H+ [cytosol] + Nw 1689 Acyl Glucuronide [cytosol]

973. beta-glucuronidase reaction product export Nw 1689 (N-Dealkylated Safinamide), periplasmatic (SFND_1689tepp)
   Nw 1689 (N-Dealkylated Safinamide) [cytosol] → Nw 1689 (N-Dealkylated Safinamide) [periplasm]

974. Nw 1689 (N-Dealkylated Safinamide) diffusion extracellular to periplasm (SFND_1689tex)
   Nw 1689 (N-Dealkylated Safinamide) [extracellular space] ⇌ Nw 1689 (N-Dealkylated Safinamide) [periplasm]

975. Sulfathiazole Glucuronide diffusion extracellular to periplasm (SFTZ_GLCtex)
   Sulfathiazole Glucuronide [extracellular space] ⇌ Sulfathiazole Glucuronide [periplasm]

976. Glucuronate transport in via proton symport Sulfathiazole Glucuronide, periplasmatic (SFTZ_GLCt2pp)
   H+ [periplasm] + Sulfathiazole Glucuronide [periplasm] → H+ [cytosol] + Sulfathiazole Glucuronide [cytosol]

977. beta-glucuronidase reaction product export Sulfathiazole, periplasmatic (SFTZtepp)
   Sulfathiazole [cytosol] → Sulfathiazole [periplasm]

978. Sulfathiazole diffusion extracellular to periplasm (SFTZtex)
   Sulfathiazole [extracellular space] ⇌ Sulfathiazole [periplasm]

979. Siroheme diffusion extracellular to periplasm (SHEMEtex)
   Siroheme [extracellular space] ⇌ Siroheme [periplasm]

980. Siroheme transport via ABC system, periplasmatic (SHEMEabcpp)
   ATP [cytosol] + H2O [cytosol] + Siroheme [periplasm] → ADP [cytosol] + H+ [cytosol] + phosphate [cytosol] + Siroheme [cytosol]

981. simvastatin-acyl-glucuronide diffusion extracellular to periplasm (SIMVGLUCtex)
   simvastatin-acyl-glucuronide [extracellular space] ⇌ simvastatin-acyl-glucuronide [periplasm]

982. Glucuronate transport in via proton symport simvastatin-acyl-glucuronide, periplasmatic (SIMVGLUCt2pp)
   H+ [periplasm] + simvastatin-acyl-glucuronide [periplasm] → H+ [cytosol] + simvastatin-acyl-glucuronide [cytosol]

983. 2-Sulfamoylacetylphenol Glucuronide diffusion extracellular to periplasm (SMAP_GLCtex)
   2-Sulfamoylacetylphenol Glucuronide [extracellular space] ⇌ 2-Sulfamoylacetylphenol Glucuronide [periplasm]

984. Glucuronate transport in via proton symport 2-Sulfamoylacetylphenol Glucuronide, periplasmatic (SMAP_GLCt2pp)
   H+ [periplasm] + 2-Sulfamoylacetylphenol Glucuronide [periplasm] → H+ [cytosol] + 2-Sulfamoylacetylphenol Glucuronide [cytosol]

985. beta-glucuronidase reaction product export 2-Sulfamoylacetylphenol, periplasmatic (SMAPtepp)
   2-Sulfamoylacetylphenol [cytosol] → 2-Sulfamoylacetylphenol [periplasm]

986. 2-Sulfamoylacetylphenol diffusion extracellular to periplasm (SMAPtex)
   2-Sulfamoylacetylphenol [extracellular space] ⇌ 2-Sulfamoylacetylphenol [periplasm]

987. beta-glucuronidase reaction product export simvastatin dihydroxy acid form, periplasmatic (SMVACIDtepp)
   simvastatin dihydroxy acid form [cytosol] → simvastatin dihydroxy acid form [periplasm]

988. simvastatin dihydroxy acid form diffusion extracellular to periplasm (SMVACIDtex)
   simvastatin dihydroxy acid form [extracellular space] ⇌ simvastatin dihydroxy acid form [periplasm]

989. SN38 glucuronide diffusion extracellular to periplasm (SN38Gtex)
   SN38 glucuronide [extracellular space] ⇌ SN38 glucuronide [periplasm]

990. Glucuronate transport in via proton symport SN38 glucuronide, periplasmatic (SN38Gt2pp)
   H+ [periplasm] + SN38 glucuronide [periplasm] → H+ [cytosol] + SN38 glucuronide [cytosol]

991. beta-glucuronidase reaction product export SN-38 (active metabolite of irinotecan), periplasmatic (SN38tepp)
   SN-38 [cytosol] → SN-38 [periplasm]

992. SN-38 diffusion extracellular to periplasm (SN38tex)
   SN-38 [extracellular space] ⇌ SN-38 [periplasm]

993. sulfate diffusion extracellular to periplasm (SO4tex)
   sulfate [extracellular space] ⇌ sulfate [periplasm]

994. sulfate transport in via proton symport, periplasmatic (SO4t2pp)
   H+ [periplasm] + sulfate [periplasm] ⇌ H+ [cytosol] + sulfate [cytosol]

995. sulfate transport via ABC system, periplasmatic (SULabcpp), EC 3.6.3.25
   ATP [cytosol] + H2O [cytosol] + sulfate [periplasm] → ADP [cytosol] + H+ [cytosol] + phosphate [cytosol] + sulfate [cytosol]

996. Spermidine diffusion extracellular to periplasm (SPMDtex)
   Spermidine [extracellular space] ⇌ Spermidine [periplasm]

997. spermidine transport via ABC system, periplasmatic (SPMDabcpp), EC 3.6.3.31
   ATP [cytosol] + H2O [cytosol] + Spermidine [periplasm] → ADP [cytosol] + H+ [cytosol] + phosphate [cytosol] + Spermidine [cytosol]

998. Sulfinpyrazone Glucuronide diffusion extracellular to periplasm (SPZ_GLCtex)
   Sulfinpyrazone Glucuronide [extracellular space] ⇌ Sulfinpyrazone Glucuronide [periplasm]

999. Glucuronate transport in via proton symport Sulfinpyrazone Glucuronide, periplasmatic (SPZ_GLCt2pp)
   H+ [periplasm] + Sulfinpyrazone Glucuronide [periplasm] → H+ [cytosol] + Sulfinpyrazone Glucuronide [cytosol]

1000. Sulfinpyrazone Sulfone Glucuronide diffusion extracellular to periplasm (SPZ_SFN_GLCtex)
   Sulfinpyrazone Sulfone Glucuronide [extracellular space] ⇌ Sulfinpyrazone Sulfone Glucuronide [periplasm]

1001. Glucuronate transport in via proton symport Sulfinpyrazone Sulfone Glucuronide, periplasmatic (SPZ_SFN_GLCt2pp)
   H+ [periplasm] + Sulfinpyrazone Sulfone Glucuronide [periplasm] → H+ [cytosol] + Sulfinpyrazone Sulfone Glucuronide [cytosol]

1002. beta-glucuronidase reaction product export Sulfinpyrazone Sulfone, periplasmatic (SPZ_SFNtepp)
   Sulfinpyrazone Sulfone [cytosol] → Sulfinpyrazone Sulfone [periplasm]

1003. Sulfinpyrazone Sulfone diffusion extracellular to periplasm (SPZ_SFNtex)
   Sulfinpyrazone Sulfone [extracellular space] ⇌ Sulfinpyrazone Sulfone [periplasm]

1004. beta-glucuronidase reaction product export Sulfinpyrazone, periplasmatic (SPZtepp)
   Sulfinpyrazone [cytosol] → Sulfinpyrazone [periplasm]

1005. Sulfinpyrazone diffusion extracellular to periplasm (SPZtex)
   Sulfinpyrazone [extracellular space] ⇌ Sulfinpyrazone [periplasm]

1006. Sitagliptin M3 (Ether Glucuronide Conjugate Of A Hydroxylated Derivative) diffusion extracellular to periplasm (STG_M3tex)
   Sitagliptin M3 (Ether Glucuronide Conjugate Of A Hydroxylated Derivative) [extracellular space] ⇌ Sitagliptin M3 (Ether Glucuronide Conjugate Of A Hydroxylated Derivative) [periplasm]

1007. Glucuronate transport in via proton symport Sitagliptin M3 (Ether Glucuronide Conjugate Of A Hydroxylated Derivative), periplasm... <Preview truncated at 128 characters> (STG_M3t2pp)
   H+ [periplasm] + Sitagliptin M3 (Ether Glucuronide Conjugate Of A Hydroxylated Derivative) [periplasm] → H+ [cytosol] + Sitagliptin M3 (Ether Glucuronide Conjugate Of A Hydroxylated Derivative) [cytosol]

1008. Sitagliptin M4 (N-Carbomyl Glucuronide Conjugate) diffusion extracellular to periplasm (STG_M4tex)
   Sitagliptin M4 (N-Carbomyl Glucuronide Conjugate) [extracellular space] ⇌ Sitagliptin M4 (N-Carbomyl Glucuronide Conjugate) [periplasm]

1009. Glucuronate transport in via proton symport Sitagliptin M4 (N-Carbomyl Glucuronide Conjugate), periplasmatic (STG_M4t2pp)
   H+ [periplasm] + Sitagliptin M4 (N-Carbomyl Glucuronide Conjugate) [periplasm] → H+ [cytosol] + Sitagliptin M4 (N-Carbomyl Glucuronide Conjugate) [cytosol]

1010. beta-glucuronidase reaction product export Sitagliptin, periplasmatic (STGtepp)
   Sitagliptin [cytosol] → Sitagliptin [periplasm]

1011. Sitagliptin diffusion extracellular to periplasm (STGtex)
   Sitagliptin [extracellular space] ⇌ Sitagliptin [periplasm]

1012. Stachyose diffusion extracellular to periplasm (STYStex)
   Stachyose [extracellular space] ⇌ Stachyose [periplasm]

1013. stachyose transport via ABC system (import), periplasmatic (STYSabcpp)
   ATP [cytosol] + H2O [cytosol] + Stachyose [periplasm] → ADP [cytosol] + H+ [cytosol] + phosphate [cytosol] + Stachyose [cytosol]

1014. Sucrose diffusion extracellular to periplasm (SUCRtex)
   Sucrose [extracellular space] ⇌ Sucrose [periplasm]

1015. sucrose transport via PEP:Pyr PTS, periplasmatic (SUCptspp)
   Phosphoenolpyruvate [cytosol] + Sucrose [periplasm] → Pyruvate [cytosol] + Sucrose 6-phosphate [cytosol]

1016. sulfoacetate diffusion extracellular to periplasm (SULFACtex)
   sulfoacetate [extracellular space] ⇌ sulfoacetate [periplasm]

1017. sulfoacetate transport via ABC system, periplasmatic (SULFACabcpp)
   ATP [cytosol] + H2O [cytosol] + sulfoacetate [periplasm] → ADP [cytosol] + H+ [cytosol] + phosphate [cytosol] + sulfoacetate [cytosol]

1018. S-4-Hydroxywarfarin Glucuronate diffusion extracellular to periplasm (S_4OH_WARF_GLCtex)
   S-4-Hydroxywarfarin Glucuronate [extracellular space] ⇌ S-4-Hydroxywarfarin Glucuronate [periplasm]

1019. Glucuronate transport in via proton symport S-4-Hydroxywarfarin Glucuronate, periplasmatic (S_4OH_WARF_GLCt2pp)
   S-4-Hydroxywarfarin Glucuronate [periplasm] + H+ [periplasm] → S-4-Hydroxywarfarin Glucuronate [cytosol] + H+ [cytosol]

1020. beta-glucuronidase reaction product export S-4-Hydroxywarfarin, periplasmatic (S_4OH_WARFtepp)
   S-4-Hydroxywarfarin [cytosol] → S-4-Hydroxywarfarin [periplasm]

1021. S-4-Hydroxywarfarin diffusion extracellular to periplasm (S_4OH_WARFtex)
   S-4-Hydroxywarfarin [extracellular space] ⇌ S-4-Hydroxywarfarin [periplasm]

1022. S-6-Hydroxywarfarin Glucuronate diffusion extracellular to periplasm (S_6OH_WARF_GLCtex)
   S-6-Hydroxywarfarin Glucuronate [extracellular space] ⇌ S-6-Hydroxywarfarin Glucuronate [periplasm]

1023. Glucuronate transport in via proton symport S-6-Hydroxywarfarin Glucuronate, periplasmatic (S_6OH_WARF_GLCt2pp)
   S-6-Hydroxywarfarin Glucuronate [periplasm] + H+ [periplasm] → S-6-Hydroxywarfarin Glucuronate [cytosol] + H+ [cytosol]

1024. beta-glucuronidase reaction product export S-6-Hydroxywarfarin, periplasmatic (S_6OH_WARFtepp)
   S-6-Hydroxywarfarin [cytosol] → S-6-Hydroxywarfarin [periplasm]

1025. S-6-Hydroxywarfarin diffusion extracellular to periplasm (S_6OH_WARFtex)
   S-6-Hydroxywarfarin [extracellular space] ⇌ S-6-Hydroxywarfarin [periplasm]

1026. D-Tagaturonate diffusion extracellular to periplasm (TAGURtex)
   D-Tagaturonate [extracellular space] ⇌ D-Tagaturonate [periplasm]

1027. D-Tagaturonate transport via ABC system, periplasmatic (TAGURabcpp)
   ATP [cytosol] + H2O [cytosol] + D-Tagaturonate [periplasm] → ADP [cytosol] + H+ [cytosol] + phosphate [cytosol] + D-Tagaturonate [cytosol]

1028. N-(2-Methyl-3-Chlorophenyl)-Anthranilic Acid diffusion extracellular to periplasm (TATtex)
   N-(2-Methyl-3-Chlorophenyl)-Anthranilic Acid [extracellular space] ⇌ N-(2-Methyl-3-Chlorophenyl)-Anthranilic Acid [periplasm]

1029. Glucuronate transport in via proton symport N-(2-Methyl-3-Chlorophenyl)-Anthranilic Acid, periplasmatic (TATt2pp)
   H+ [periplasm] + N-(2-Methyl-3-Chlorophenyl)-Anthranilic Acid [periplasm] → H+ [cytosol] + N-(2-Methyl-3-Chlorophenyl)-Anthranilic Acid [cytosol]

1030. Taurine diffusion extracellular to periplasm (TAURtex)
   Taurine [extracellular space] ⇌ Taurine [periplasm]

1031. taurine transport via ABC system, periplasmatic (TAURabcpp), EC 3.6.3.36
   ATP [cytosol] + H2O [cytosol] + Taurine [periplasm] → ADP [cytosol] + H+ [cytosol] + phosphate [cytosol] + Taurine [cytosol]

1032. Taurocholate diffusion extracellular to periplasm (TCHOLAtex)
   taurocholate [extracellular space] ⇌ taurocholate [periplasm]

1033. taurochenodeoxycholate diffusion extracellular to periplasm (TDCHOLAtex)
   taurochenodeoxycholate [extracellular space] ⇌ taurochenodeoxycholate [periplasm]

1034. Taurodeoxycholic acid diffusion extracellular to periplasm (TDECHOLAtex)
   Taurodeoxycholic acid [extracellular space] ⇌ Taurodeoxycholic acid [periplasm]

1035. Troglitazone Glucuronide diffusion extracellular to periplasm (TGZ_GLCtex)
   Troglitazone Glucuronide [extracellular space] ⇌ Troglitazone Glucuronide [periplasm]

1036. Glucuronate transport in via proton symport Troglitazone Glucuronide, periplasmatic (TGZ_GLCt2pp)
   H+ [periplasm] + Troglitazone Glucuronide [periplasm] → H+ [cytosol] + Troglitazone Glucuronide [cytosol]

1037. beta-glucuronidase reaction product export Troglitazone, periplasmatic (TGZtepp)
   Troglitazone [cytosol] → Troglitazone [periplasm]

1038. Troglitazone diffusion extracellular to periplasm (TGZtex)
   Troglitazone [extracellular space] ⇌ Troglitazone [periplasm]

1039. Tetrahydrofolate secretion, periplasmatic (THFtepp)
   5,6,7,8-Tetrahydrofolate [cytosol] → 5,6,7,8-Tetrahydrofolate [periplasm]

1040. 5,6,7,8-Tetrahydrofolate diffusion extracellular to periplasm (THFtex)
   5,6,7,8-Tetrahydrofolate [extracellular space] ⇌ 5,6,7,8-Tetrahydrofolate [periplasm]

1041. Thiamin diffusion extracellular to periplasm (THMtex)
   Thiamin [extracellular space] ⇌ Thiamin [periplasm]

1042. thiamine transport via ABC system, periplasmatic (THMabcpp)
   ATP [cytosol] + H2O [cytosol] + Thiamin [periplasm] → ADP [cytosol] + H+ [cytosol] + phosphate [cytosol] + Thiamin [cytosol]

1043. Thiamine export via diffusion, periplasmatic (THMtepp)
   Thiamin [cytosol] → Thiamin [periplasm]

1044. L-threonine diffusion extracellular to periplasm (THR_Ltex)
   L-threonine [extracellular space] ⇌ L-threonine [periplasm]

1045. L-threonine reversible transport via proton symport, periplasmatic (THRt2rpp)
   H+ [periplasm] + L-threonine [periplasm] ⇌ H+ [cytosol] + L-threonine [cytosol]

1046. beta-glucuronidase reaction product export thiomethyl-sulphoxide-conjugate-acetaminophen, periplasmatic (THSACMPtepp)
   thiomethyl-sulphoxide-conjugate-acetaminophen [cytosol] → thiomethyl-sulphoxide-conjugate-acetaminophen [periplasm]

1047. thiomethyl-sulphoxide-conjugate-acetaminophen diffusion extracellular to periplasm (THSACMPtex)
   thiomethyl-sulphoxide-conjugate-acetaminophen [extracellular space] ⇌ thiomethyl-sulphoxide-conjugate-acetaminophen [periplasm]

1048. Thymidine diffusion extracellular to periplasm (THYMDtex)
   Thymidine [extracellular space] ⇌ Thymidine [periplasm]

1049. Thymidine Transport in via Proton Symport Reversible, periplasmatic (THMDt2rpp)
   H+ [periplasm] + Thymidine [periplasm] ⇌ H+ [cytosol] + Thymidine [cytosol]

1050. beta-glucuronidase reaction product export Tolfenamic Acid 1A, periplasmatic (TLF_A_1Atepp)
   Tolfenamic Acid 1A [cytosol] → Tolfenamic Acid 1A [periplasm]

1051. Tolfenamic Acid 1A diffusion extracellular to periplasm (TLF_A_1Atex)
   Tolfenamic Acid 1A [extracellular space] ⇌ Tolfenamic Acid 1A [periplasm]

1052. beta-glucuronidase reaction product export Tolfenamic Acid 1B, periplasmatic (TLF_A_1Btepp)
   Tolfenamic Acid 1B [cytosol] → Tolfenamic Acid 1B [periplasm]

1053. Tolfenamic Acid 1B diffusion extracellular to periplasm (TLF_A_1Btex)
   Tolfenamic Acid 1B [extracellular space] ⇌ Tolfenamic Acid 1B [periplasm]

1054. beta-glucuronidase reaction product export Tolfenamic Acid 1X, periplasmatic (TLF_A_1Xtepp)
   Tolfenamic Acid 1X [cytosol] → Tolfenamic Acid 1X [periplasm]

1055. Tolfenamic Acid 1X diffusion extracellular to periplasm (TLF_A_1Xtex)
   Tolfenamic Acid 1X [extracellular space] ⇌ Tolfenamic Acid 1X [periplasm]

1056. beta-glucuronidase reaction product export Tolfenamic Acid 2A, periplasmatic (TLF_A_2Atepp)
   Tolfenamic Acid 2A [cytosol] → Tolfenamic Acid 2A [periplasm]

1057. Tolfenamic Acid 2A diffusion extracellular to periplasm (TLF_A_2Atex)
   Tolfenamic Acid 2A [extracellular space] ⇌ Tolfenamic Acid 2A [periplasm]

1058. beta-glucuronidase reaction product export Tolfenamic Acid 2, periplasmatic (TLF_A_2tepp)
   Tolfenamic Acid 2 [cytosol] → Tolfenamic Acid 2 [periplasm]

1059. Tolfenamic Acid 2 diffusion extracellular to periplasm (TLF_A_2tex)
   Tolfenamic Acid 2 [extracellular space] ⇌ Tolfenamic Acid 2 [periplasm]

1060. beta-glucuronidase reaction product export Tolfenamic Acid 3, periplasmatic (TLF_A_3tepp)
   Tolfenamic Acid 3 [cytosol] → Tolfenamic Acid 3 [periplasm]

1061. Tolfenamic Acid 3 diffusion extracellular to periplasm (TLF_A_3tex)
   Tolfenamic Acid 3 [extracellular space] ⇌ Tolfenamic Acid 3 [periplasm]

1062. beta-glucuronidase reaction product export Tolfenamic Acid 4, periplasmatic (TLF_A_4tepp)
   Tolfenamic Acid 4 [cytosol] → Tolfenamic Acid 4 [periplasm]

1063. Tolfenamic Acid 4 diffusion extracellular to periplasm (TLF_A_4tex)
   Tolfenamic Acid 4 [extracellular space] ⇌ Tolfenamic Acid 4 [periplasm]

1064. N-(2-Hydroxymethyl-3-Chlorophenyl)-Anthranilic Acid  diffusion extracellular to periplasm (TLF_A_M1tex)
   N-(2-Hydroxymethyl-3-Chlorophenyl)-Anthranilic Acid [extracellular space] ⇌ N-(2-Hydroxymethyl-3-Chlorophenyl)-Anthranilic Acid [periplasm]

1065. Glucuronate transport in via proton symport N-(2-Hydroxymethyl-3-Chlorophenyl)-Anthranilic Acid, periplasmatic (TLF_A_M1t2pp)
   H+ [periplasm] + N-(2-Hydroxymethyl-3-Chlorophenyl)-Anthranilic Acid [periplasm] → H+ [cytosol] + N-(2-Hydroxymethyl-3-Chlorophenyl)-Anthranilic Acid [cytosol]

1066. N-(2-Hydroxymethyl-3-Chloro-4-Hydroxyphenyl)-Anthranilic Acid  diffusion extracellular to periplasm (TLF_A_M2tex)
   N-(2-Hydroxymethyl-3-Chloro-4-Hydroxyphenyl)-Anthranilic Acid [extracellular space] ⇌ N-(2-Hydroxymethyl-3-Chloro-4-Hydroxyphenyl)-Anthranilic Acid [periplasm]

1067. Glucuronate transport in via proton symport N-(2-Hydroxymethyl-3-Chloro-4-Hydroxyphenyl)-Anthranilic Acid, periplasmatic (TLF_A_M2t2pp)
   H+ [periplasm] + N-(2-Hydroxymethyl-3-Chloro-4-Hydroxyphenyl)-Anthranilic Acid [periplasm] → H+ [cytosol] + N-(2-Hydroxymethyl-3-Chloro-4-Hydroxyphenyl)-Anthranilic Acid [cytosol]

1068. N-(2-Formyl-3-Chlorophenyl) Anthranilic Acid  diffusion extracellular to periplasm (TLF_A_M3tex)
   N-(2-Formyl-3-Chlorophenyl) Anthranilic Acid [extracellular space] ⇌ N-(2-Formyl-3-Chlorophenyl) Anthranilic Acid [periplasm]

1069. Glucuronate transport in via proton symport N-(2-Formyl-3-Chlorophenyl) Anthranilic Acid, periplasmatic (TLF_A_M3t2pp)
   H+ [periplasm] + N-(2-Formyl-3-Chlorophenyl) Anthranilic Acid [periplasm] → H+ [cytosol] + N-(2-Formyl-3-Chlorophenyl) Anthranilic Acid [cytosol]

1070. Tolfenamic Acid M4A diffusion extracellular to periplasm (TLF_A_M4Atex)
   Tolfenamic Acid M4A [extracellular space] ⇌ Tolfenamic Acid M4A [periplasm]

1071. Glucuronate transport in via proton symport Tolfenamic Acid M4A, periplasmatic (TLF_A_M4At2pp)
   H+ [periplasm] + Tolfenamic Acid M4A [periplasm] → H+ [cytosol] + Tolfenamic Acid M4A [cytosol]

1072. N-(2-Methyl-3- Chloro-4-Hydroxyphenyl)-Anthranilic Acid  diffusion extracellular to periplasm (TLF_A_M4tex)
   N-(2-Methyl-3- Chloro-4-Hydroxyphenyl)-Anthranilic Acid [extracellular space] ⇌ N-(2-Methyl-3- Chloro-4-Hydroxyphenyl)-Anthranilic Acid [periplasm]

1073. Glucuronate transport in via proton symport N-(2-Methyl-3- Chloro-4-Hydroxyphenyl)-Anthranilic Acid, periplasmatic (TLF_A_M4t2pp)
   H+ [periplasm] + N-(2-Methyl-3- Chloro-4-Hydroxyphenyl)-Anthranilic Acid [periplasm] → H+ [cytosol] + N-(2-Methyl-3- Chloro-4-Hydroxyphenyl)-Anthranilic Acid [cytosol]

1074. Tolfenamic Acid M5A diffusion extracellular to periplasm (TLF_A_M5Atex)
   Tolfenamic Acid M5A [extracellular space] ⇌ Tolfenamic Acid M5A [periplasm]

1075. Glucuronate transport in via proton symport Tolfenamic Acid M5A, periplasmatic (TLF_A_M5At2pp)
   H+ [periplasm] + Tolfenamic Acid M5A [periplasm] → H+ [cytosol] + Tolfenamic Acid M5A [cytosol]

1076. Tolfenamic Acid M5B diffusion extracellular to periplasm (TLF_A_M5Btex)
   Tolfenamic Acid M5B [extracellular space] ⇌ Tolfenamic Acid M5B [periplasm]

1077. Glucuronate transport in via proton symport Tolfenamic Acid M5B, periplasmatic (TLF_A_M5Bt2pp)
   H+ [periplasm] + Tolfenamic Acid M5B [periplasm] → H+ [cytosol] + Tolfenamic Acid M5B [cytosol]

1078. N-(2-Methyl-3-Chloro-5-Hydroxyphenyl)-Anthranilic Acid  diffusion extracellular to periplasm (TLF_A_M5tex)
   N-(2-Methyl-3-Chloro-5-Hydroxyphenyl)-Anthranilic Acid [extracellular space] ⇌ N-(2-Methyl-3-Chloro-5-Hydroxyphenyl)-Anthranilic Acid [periplasm]

1079. Glucuronate transport in via proton symport N-(2-Methyl-3-Chloro-5-Hydroxyphenyl)-Anthranilic Acid, periplasmatic (TLF_A_M5t2pp)
   H+ [periplasm] + N-(2-Methyl-3-Chloro-5-Hydroxyphenyl)-Anthranilic Acid [periplasm] → H+ [cytosol] + N-(2-Methyl-3-Chloro-5-Hydroxyphenyl)-Anthranilic Acid [cytosol]

1080. beta-glucuronidase reaction product export N-(2-Methyl-3-Chloro-5-Hydroxyphenyl)-Anthranilic Acid, periplasmatic (TLF_A_M5tepp)
   N-(2-Methyl-3-Chloro-5-Hydroxyphenyl)-Anthranilic Acid [cytosol] → N-(2-Methyl-3-Chloro-5-Hydroxyphenyl)-Anthranilic Acid [periplasm]

1081. N-(2-Carboxy-3-Chlorophenyl)-Anthranilic Acid  diffusion extracellular to periplasm (TLF_A_M6tex)
   N-(2-Carboxy-3-Chlorophenyl)-Anthranilic Acid [extracellular space] ⇌ N-(2-Carboxy-3-Chlorophenyl)-Anthranilic Acid [periplasm]

1082. Glucuronate transport in via proton symport N-(2-Carboxy-3-Chlorophenyl)-Anthranilic Acid, periplasmatic (TLF_A_M6t2pp)
   H+ [periplasm] + N-(2-Carboxy-3-Chlorophenyl)-Anthranilic Acid [periplasm] → H+ [cytosol] + N-(2-Carboxy-3-Chlorophenyl)-Anthranilic Acid [cytosol]

1083. N-(2-Methyl-3-Chloro-4-Metoxyphenyl)-Anthranilic Acid  diffusion extracellular to periplasm (TLF_A_M9tex)
   N-(2-Methyl-3-Chloro-4-Metoxyphenyl)-Anthranilic Acid [extracellular space] ⇌ N-(2-Methyl-3-Chloro-4-Metoxyphenyl)-Anthranilic Acid [periplasm]

1084. Glucuronate transport in via proton symport N-(2-Methyl-3-Chloro-4-Metoxyphenyl)-Anthranilic Acid, periplasmatic (TLF_A_M9t2pp)
   H+ [periplasm] + N-(2-Methyl-3-Chloro-4-Metoxyphenyl)-Anthranilic Acid [periplasm] → H+ [cytosol] + N-(2-Methyl-3-Chloro-4-Metoxyphenyl)-Anthranilic Acid [cytosol]

1085. beta-glucuronidase reaction product export Tolfenamic Acid, periplasmatic (TLF_Atepp)
   Tolfenamic Acid [cytosol] → Tolfenamic Acid [periplasm]

1086. Tolfenamic Acid diffusion extracellular to periplasm (TLF_Atex)
   Tolfenamic Acid [extracellular space] ⇌ Tolfenamic Acid [periplasm]

1087. Telmisartan Glucuronide diffusion extracellular to periplasm (TLMS_GLCtex)
   Telmisartan Glucuronide [extracellular space] ⇌ Telmisartan Glucuronide [periplasm]

1088. Glucuronate transport in via proton symport Telmisartan Glucuronide, periplasmatic (TLMS_GLCt2pp)
   H+ [periplasm] + Telmisartan Glucuronide [periplasm] → H+ [cytosol] + Telmisartan Glucuronide [cytosol]

1089. beta-glucuronidase reaction product export Telmisartan, periplasmatic (TLMStepp)
   Telmisartan [cytosol] → Telmisartan [periplasm]

1090. Telmisartan diffusion extracellular to periplasm (TLMStex)
   Telmisartan [extracellular space] ⇌ Telmisartan [periplasm]

1091. beta-glucuronidase reaction product export thiomethyl-conjugate-acetaminophen, periplasmatic (TMACMPtepp)
   thiomethyl-conjugate-acetaminophen [cytosol] → thiomethyl-conjugate-acetaminophen [periplasm]

1092. thiomethyl-conjugate-acetaminophen diffusion extracellular to periplasm (TMACMPtex)
   thiomethyl-conjugate-acetaminophen [extracellular space] ⇌ thiomethyl-conjugate-acetaminophen [periplasm]

1093. Trimethylamine N-oxide diffusion extracellular to periplasm (TMAOtex)
   Trimethylamine N-oxide [extracellular space] ⇌ Trimethylamine N-oxide [periplasm]

1094. trimethylamine diffusion extracellular to periplasm (TMAtex)
   trimethylamine [extracellular space] ⇌ trimethylamine [periplasm]

1095. Tolcapone N-Acetyl Amino Glucuronide diffusion extracellular to periplasm (TOLCP_AC_GLCtex)
   Tolcapone N-Acetyl Amino Glucuronide [extracellular space] ⇌ Tolcapone N-Acetyl Amino Glucuronide [periplasm]

1096. Glucuronate transport in via proton symport Tolcapone N-Acetyl Amino Glucuronide, periplasmatic (TOLCP_AC_GLCt2pp)
   H+ [periplasm] + Tolcapone N-Acetyl Amino Glucuronide [periplasm] → H+ [cytosol] + Tolcapone N-Acetyl Amino Glucuronide [cytosol]

1097. beta-glucuronidase reaction product export Tolcapone N-Acetyl Amino Metabolite, periplasmatic (TOLCP_ACtepp)
   Tolcapone N-Acetyl Amino Metabolite [cytosol] → Tolcapone N-Acetyl Amino Metabolite [periplasm]

1098. Tolcapone N-Acetyl Amino Metabolite diffusion extracellular to periplasm (TOLCP_ACtex)
   Tolcapone N-Acetyl Amino Metabolite [extracellular space] ⇌ Tolcapone N-Acetyl Amino Metabolite [periplasm]

1099. Tolcapone Amine Glucuronide diffusion extracellular to periplasm (TOLCP_AM_GLCtex)
   Tolcapone Amine Glucuronide [extracellular space] ⇌ Tolcapone Amine Glucuronide [periplasm]

1100. Glucuronate transport in via proton symport Tolcapone Amine Glucuronide, periplasmatic (TOLCP_AM_GLCt2pp)
   H+ [periplasm] + Tolcapone Amine Glucuronide [periplasm] → H+ [cytosol] + Tolcapone Amine Glucuronide [cytosol]

1101. beta-glucuronidase reaction product export Tolcapone Amine Derivative, periplasmatic (TOLCP_AMtepp)
   Tolcapone Amine Derivative [cytosol] → Tolcapone Amine Derivative [periplasm]

1102. Tolcapone Amine Derivative diffusion extracellular to periplasm (TOLCP_AMtex)
   Tolcapone Amine Derivative [extracellular space] ⇌ Tolcapone Amine Derivative [periplasm]

1103. Tolcapone 3-Beta-D-Glucuronide diffusion extracellular to periplasm (TOLCP_GLCtex)
   Tolcapone 3-Beta-D-Glucuronide [extracellular space] ⇌ Tolcapone 3-Beta-D-Glucuronide [periplasm]

1104. Glucuronate transport in via proton symport Tolcapone 3-Beta-D-Glucuronide, periplasmatic (TOLCP_GLCt2pp)
   H+ [periplasm] + Tolcapone 3-Beta-D-Glucuronide [periplasm] → H+ [cytosol] + Tolcapone 3-Beta-D-Glucuronide [cytosol]

1105. beta-glucuronidase reaction product export Tolcapone?Ñ?è, periplasmatic (TOLCPtepp)
   Tolcapone [cytosol] → Tolcapone [periplasm]

1106. Tolcapone?Ñ?è diffusion extracellular to periplasm (TOLCPtex)
   Tolcapone [extracellular space] ⇌ Tolcapone [periplasm]

1107. beta-glucuronidase reaction product export Tempol Hydroxylamine, periplasmatic (TPNOHtepp)
   Tempol Hydroxylamine [cytosol] → Tempol Hydroxylamine [periplasm]

1108. Tempol Hydroxylamine diffusion extracellular to periplasm (TPNOHtex)
   Tempol Hydroxylamine [extracellular space] ⇌ Tempol Hydroxylamine [periplasm]

1109. Tempol 1-O-Glucuronide And 4-O-Glucoside diffusion extracellular to periplasm (TPNO_1GLC_4Gtex)
   Tempol 1-O-Glucuronide And 4-O-Glucoside [extracellular space] ⇌ Tempol 1-O-Glucuronide And 4-O-Glucoside [periplasm]

1110. Glucuronate transport in via proton symport Tempol 1-O-Glucuronide And 4-O-Glucoside, periplasmatic (TPNO_1GLC_4Gt2pp)
   H+ [periplasm] + Tempol 1-O-Glucuronide And 4-O-Glucoside [periplasm] → H+ [cytosol] + Tempol 1-O-Glucuronide And 4-O-Glucoside [cytosol]

1111. Tempol 4-O-Glucuronide diffusion extracellular to periplasm (TPNO_4GLCtex)
   Tempol 4-O-Glucuronide [extracellular space] ⇌ Tempol 4-O-Glucuronide [periplasm]

1112. Glucuronate transport in via proton symport Tempol 4-O-Glucuronide, periplasmatic (TPNO_4GLCt2pp)
   H+ [periplasm] + Tempol 4-O-Glucuronide [periplasm] → H+ [cytosol] + Tempol 4-O-Glucuronide [cytosol]

1113. beta-glucuronidase reaction product export Tempol 4-O-Glucoside, periplasmatic (TPNO_4Gtepp)
   Tempol 4-O-Glucoside [cytosol] → Tempol 4-O-Glucoside [periplasm]

1114. Tempol 4-O-Glucoside diffusion extracellular to periplasm (TPNO_4Gtex)
   Tempol 4-O-Glucoside [extracellular space] ⇌ Tempol 4-O-Glucoside [periplasm]

1115. Trehalose diffusion extracellular to periplasm (TREtex)
   Trehalose [extracellular space] ⇌ Trehalose [periplasm]

1116. trehalose transport via PEP:Pyr PTS, periplasmatic (TREptspp), EC 2.7.1.69
   Phosphoenolpyruvate [cytosol] + Trehalose [periplasm] → Pyruvate [cytosol] + alpha,alpha-Trehalose 6-phosphate [cytosol]

1117. L-tryptophan diffusion extracellular to periplasm (TRP_Ltex)
   L-tryptophan [extracellular space] ⇌ L-tryptophan [periplasm]

1118. L-tryptophan reversible transport via proton symport, periplasmatic (TRPt2rpp)
   H+ [periplasm] + L-tryptophan [periplasm] ⇌ H+ [cytosol] + L-tryptophan [cytosol]

1119. thiomethyl-sulphoxide-acetaminophen-glucuronide diffusion extracellular to periplasm (TSACMGLUCtex)
   thiomethyl-sulphoxide-acetaminophen-glucuronide [extracellular space] ⇌ thiomethyl-sulphoxide-acetaminophen-glucuronide [periplasm]

1120. Glucuronate transport in via proton symport thiomethyl-sulphoxide-acetaminophen-glucuronide, periplasmatic (TSACMGLUCt2pp)
   H+ [periplasm] + thiomethyl-sulphoxide-acetaminophen-glucuronide [periplasm] → H+ [cytosol] + thiomethyl-sulphoxide-acetaminophen-glucuronide [cytosol]

1121. thiosulfate(2-) diffusion extracellular to periplasm (TSULtex)
   thiosulfate(2-) [extracellular space] ⇌ thiosulfate(2-) [periplasm]

1122. thiosulfate transport via ABC system, periplasmatic (TSULabcpp), EC 3.6.3.25
   ATP [cytosol] + H2O [cytosol] + thiosulfate(2-) [periplasm] → ADP [cytosol] + H+ [cytosol] + phosphate [cytosol] + thiosulfate(2-) [cytosol]

1123. tetradecanoate (n-C14:0) diffusion extracellular to periplasm (TTDCAtex)
   tetradecanoate (n-C14:0) [extracellular space] ⇌ tetradecanoate (n-C14:0) [periplasm]

1124. Tetradecanoate transport via proton symport, periplasmatic (TTDCAt2pp)
   H+ [periplasm] + tetradecanoate (n-C14:0) [periplasm] → H+ [cytosol] + tetradecanoate (n-C14:0) [cytosol]

1125. L-tyrosine diffusion extracellular to periplasm (TYR_Ltex)
   L-tyrosine [extracellular space] ⇌ L-tyrosine [periplasm]

1126. L-tyrosine reversible transport via proton symport, periplasmatic (TYRt2rpp)
   H+ [periplasm] + L-tyrosine [periplasm] ⇌ H+ [cytosol] + L-tyrosine [cytosol]

1127. uracil diffusion extracellular to periplasm (URAtex)
   uracil [extracellular space] ⇌ uracil [periplasm]

1128. uracil transport in via proton symport, periplasmatic (URAt2pp)
   H+ [periplasm] + uracil [periplasm] → H+ [cytosol] + uracil [cytosol]

1129. Uridine diffusion extracellular to periplasm (URItex)
   Uridine [extracellular space] ⇌ Uridine [periplasm]

1130. Uridine Transport in via Proton Symport Reversible, periplasmatic (URIt2rpp)
   H+ [periplasm] + Uridine [periplasm] ⇌ H+ [cytosol] + Uridine [cytosol]

1131. L-valine diffusion extracellular to periplasm (VAL_Ltex)
   L-valine [extracellular space] ⇌ L-valine [periplasm]

1132. L-valine transport via ABC system, periplasmatic (VALabcpp)
   ATP [cytosol] + H2O [cytosol] + L-valine [periplasm] → ADP [cytosol] + H+ [cytosol] + phosphate [cytosol] + L-valine [cytosol]

1133. L-valine reversible transport via proton symport, periplasmatic (VALt2rpp)
   H+ [periplasm] + L-valine [periplasm] ⇌ H+ [cytosol] + L-valine [cytosol]

1134. Xanthine diffusion extracellular to periplasm (XANtex)
   Xanthine [extracellular space] ⇌ Xanthine [periplasm]

1135. xanthine transport in via proton symport, periplasmatic (XANt2pp)
   H+ [periplasm] + Xanthine [periplasm] → H+ [cytosol] + Xanthine [cytosol]

1136. xanthosine diffusion extracellular to periplasm (XTSNtex)
   xanthosine [extracellular space] ⇌ xanthosine [periplasm]

1137. Xanthosine transport via proton symport (periplasm), periplasmatic (XTSNt2rpp)
   H+ [periplasm] + xanthosine [periplasm] ⇌ H+ [cytosol] + xanthosine [cytosol]

1138. aldehydo-D-xylose diffusion extracellular to periplasm (XYL_Dtex)
   aldehydo-D-xylose [extracellular space] ⇌ aldehydo-D-xylose [periplasm]

1139. D-xylose transport via ABC system, periplasmatic (XYLabcpp)
   ATP [cytosol] + H2O [cytosol] + aldehydo-D-xylose [periplasm] → ADP [cytosol] + H+ [cytosol] + phosphate [cytosol] + aldehydo-D-xylose [cytosol]

1140. D-Xylose Reversible Transport, periplasmatic (XYLtpp)
   aldehydo-D-xylose [periplasm] ⇌ aldehydo-D-xylose [cytosol]

1141. Zinc diffusion extracellular to periplasm (ZN2tex)
   Zinc [extracellular space] ⇌ Zinc [periplasm]

1142. zinc transport via ABC system, periplasmatic (ZNabcpp), EC 3.6.3.5
   ATP [cytosol] + H2O [cytosol] + Zinc [periplasm] → ADP [cytosol] + H+ [cytosol] + phosphate [cytosol] + Zinc [cytosol]